One subsystem of AGORA2 Staphylococcus epidermidis NIHLM061, a genome-scale metabolic model of Staphylococcus epidermidis NIHLM061, version 2.01: 4 reactions and 6 genes.

reaction | equation | compartment | EC | gene rule | PMID
Adenosine phosphosulfate reductase (Menaquinol) | Menaquinol 8 + Phosphoadenosine phosphosulfate => 2 H+ + Menaquinone 8 + adenosine 3,5-bismonophosphate(4-) + Sulfite | cytosol | 1.8.4.8 | 979204.3.2018_12.peg | -
sulfite reductase (NADPH2) | 5 H+ + 3 NADPH + Sulfite => 3 H2O + Hydrogen sulfide + 3 NADP+ | cytosol | 1.8.1.2 | 979204.3.2016_14.peg or 979204.3.2017_15.peg | -
AMP,sulfite:thioredoxin-disulfide oxidoreductase(adenosine-5-phosphosulfate-forming) | H2O + Phosphoadenosine phosphosulfate + Reduced thioredoxin => AMP + 2 H+ + phosphate + Sulfite + Oxidized thioredoxin | cytosol | 1.8.4.10 | HMPREF9990_RS02030 and HMPREF9990_RS02030 | -
Thioredoxin reductase (EC 1.8.1.9) | H+ + NADPH + Oxidized thioredoxin <=> NADP+ + Reduced thioredoxin | cytosol | 1.8.1.9 | HMPREF9990_RS08715 or HMPREF9990_RS05635 | -

Subsystem: Sulfur metabolism